Lysine metabolism in Enterococcus faecalis B653
Subsystem of AGORA2 Enterococcus faecalis B653, a genome-scale metabolic model of Enterococcus faecalis B653, version 2.01. It holds 7 reactions and 6 genes.

- L-Aspartate 4-semialdehyde + Pyruvate ⇌ 4-hydroxy-tetrahydrodipicolinate + H2O + H+ in the cytosol. 4-hydroxy-tetrahydrodipicolinate synthase, encoded by 1169309.3.920.peg.
- 4-hydroxy-tetrahydrodipicolinate + H+ + NADH ⇌ H2O + NAD+ + 2,3,4,5-Tetrahydrodipicolinate in the cytosol. 4-hydroxy-tetrahydrodipicolinate reductase, encoded by 1169309.3.1214.peg.
- L-glutamate + H2O + H+ + 2,3,4,5-Tetrahydrodipicolinate → LL-2,6-Diaminoheptanedioate + 2-Oxoglutarate in the cytosol. L,L-diaminopimelate aminotransferase (irreversible), encoded by 1169309.3.872.peg.
- LL-2,6-Diaminoheptanedioate ⇌ meso-2,6-Diaminoheptanedioate in the cytosol. diaminopimelate epimerase (EC 5.1.1.7), encoded by WOQ_RS04970. MetaNetX MNXR1432.
- 2-Oxoglutarate + N6-Acetyl-LL-2,6-diaminoheptanedioate ⇌ N Acetyl L 2 amino 6 oxopimelate + L-glutamate in the cytosol. Acetyl-L,L-diaminopimelate aminotransferase (EC 2.6.1.-), encoded by 1169309.3.873.peg. MetaNetX MNXR36038.
- H2O + N6-Acetyl-LL-2,6-diaminoheptanedioate → LL-2,6-Diaminoheptanedioate + Acetate in the cytosol. N-acetyl-L,L-diaminopimelate deacetylase irreversible, encoded by 1169309.3.362_17.peg.
- H+ + L-lysine → 1,5-Diaminopentane + CO2 in the cytosol. lysine decarboxylase (EC 4.1.1.18), no gene assigned. MetaNetX MNXR3346.

Genes: 1169309.3.872.peg, 1169309.3.1214.peg, 1169309.3.920.peg, 1169309.3.873.peg, 1169309.3.362_17.peg, WOQ_RS04970